AGORA2 Escherichia coli 90 2281: Peptide metabolism
Organism: Escherichia coli 90 2281
18 reactions and 11 genes.

1. Hydrolysis of L-alanyl-L-aspartate (ALAASP1c), EC 3.4.11.23
   L-alanyl-L-aspartate + H2O ⇌ L-alanine + L-aspartate  (cytosol)
   Genes: (WP_001018194.1 or BC09_RS22750) or BC09_RS00035 or BC09_RS09350 or BC09_RS18650 or BC09_RS22260 or (BC09_RS27995 or BC09_RS28000) or (WP_000133587.1 or BC09_RS08690) or (BC09_RS27995 or BC09_RS23940 or BC09_RS28000)

2. Hydrolysis of L-alanyl-L-glutamine (ALAGLN1c), EC 3.4.11.23
   L-alanyl-L-glutamine + H2O ⇌ L-alanine + L-glutamine  (cytosol)
   Genes: (BC09_RS22750 or WP_001018194.1) or BC09_RS00035 or BC09_RS09350 or BC09_RS18650 or BC09_RS22260 or (BC09_RS28000 or BC09_RS27995) or (WP_000133587.1 or BC09_RS08690) or (BC09_RS23940 or BC09_RS27995 or BC09_RS28000)

3. Hydrolysis of L-alanyl-L-glutamate (ALAGLU1c), EC 3.4.11.23
   L-alanyl-L-glutamate + H2O ⇌ L-alanine + L-glutamate  (cytosol)
   Genes: (BC09_RS22750 or WP_001018194.1) or BC09_RS00035 or BC09_RS09350 or BC09_RS18650 or BC09_RS22260 or (BC09_RS28000 or BC09_RS27995) or (WP_000133587.1 or BC09_RS08690) or (BC09_RS23940 or BC09_RS27995 or BC09_RS28000)

4. Hydrolysis of L-alanylglycine (ALAGLY1c), EC 3.4.11.23
   L-alanylglycine + H2O ⇌ L-alanine + Glycine  (cytosol)
   Genes: (WP_001018194.1 or BC09_RS22750) or BC09_RS00035 or BC09_RS09350 or BC09_RS18650 or BC09_RS22260 or (BC09_RS28000 or BC09_RS27995) or (WP_000133587.1 or BC09_RS08690) or (BC09_RS28000 or BC09_RS23940 or BC09_RS27995)

5. Hydrolysis of L-alanyl-L-histidine (ALAHIS1c), EC 3.4.11.23
   L-alanyl-L-histidine + H2O ⇌ L-alanine + L-histidine  (cytosol)
   Genes: (BC09_RS22750 or WP_001018194.1) or BC09_RS00035 or BC09_RS09350 or BC09_RS18650 or BC09_RS22260 or (BC09_RS28000 or BC09_RS27995) or (BC09_RS08690 or WP_000133587.1) or (BC09_RS27995 or BC09_RS23940 or BC09_RS28000)

6. Hydrolysis of L-alanyl-L-leucine (ALALEU1c), EC 3.4.11.23
   L-alanyl-L-leucine + H2O ⇌ L-alanine + L-leucine  (cytosol)
   Genes: (BC09_RS22750 or WP_001018194.1) or BC09_RS00035 or BC09_RS09350 or BC09_RS18650 or BC09_RS22260 or (BC09_RS27995 or BC09_RS28000) or (BC09_RS08690 or WP_000133587.1) or (BC09_RS28000 or BC09_RS27995 or BC09_RS23940)

7. Hydrolysis of L-alanyl-L-threonine (ALATHR1c), EC 3.4.11.23
   L-alanyl-L-threonine + H2O ⇌ L-alanine + L-threonine  (cytosol)
   Genes: (BC09_RS22750 or WP_001018194.1) or BC09_RS00035 or BC09_RS09350 or BC09_RS18650 or BC09_RS22260 or (BC09_RS27995 or BC09_RS28000) or (BC09_RS08690 or WP_000133587.1) or (BC09_RS28000 or BC09_RS27995 or BC09_RS23940)

8. Hydrolysis of L-methionyl-L-alanine (METALA1c), EC 3.4.11.23
   H2O + L-methionyl-L-alanine ⇌ L-alanine + L-methionine  (cytosol)
   Genes: (BC09_RS22750 or WP_001018194.1) or BC09_RS00035 or BC09_RS09350 or BC09_RS18650 or BC09_RS22260 or (BC09_RS28000 or BC09_RS27995) or (BC09_RS08690 or WP_000133587.1) or (BC09_RS28000 or BC09_RS27995 or BC09_RS23940)

9. Hydrolysis of Glycyl-L-methionine (GLYMET1c), EC 3.4.11.23
   Glycyl-L-methionine + H2O ⇌ Glycine + L-methionine  (cytosol)
   Genes: (WP_001018194.1 or BC09_RS22750) or BC09_RS00035 or BC09_RS09350 or BC09_RS18650 or BC09_RS22260 or (BC09_RS28000 or BC09_RS27995) or (WP_000133587.1 or BC09_RS08690) or (BC09_RS27995 or BC09_RS23940 or BC09_RS28000)

10. Hydrolysis of Glycyl-L-asparagine (GLYASN1c), EC 3.4.11.23
   Glycyl-L-asparagine + H2O ⇌ L-asparagine + Glycine  (cytosol)
   Genes: (WP_001018194.1 or BC09_RS22750) or BC09_RS00035 or BC09_RS09350 or BC09_RS18650 or BC09_RS22260 or (BC09_RS28000 or BC09_RS27995) or (BC09_RS08690 or WP_000133587.1) or (BC09_RS27995 or BC09_RS23940 or BC09_RS28000)

11. Hydrolysis of Glycyl-L-aspartate (GLYASP1c), EC 3.4.11.23
   Glycyl-L-aspartate + H2O ⇌ L-aspartate + Glycine  (cytosol)
   Genes: (WP_001018194.1 or BC09_RS22750) or BC09_RS00035 or BC09_RS09350 or BC09_RS18650 or BC09_RS22260 or (BC09_RS28000 or BC09_RS27995) or (BC09_RS08690 or WP_000133587.1) or (BC09_RS28000 or BC09_RS23940 or BC09_RS27995)

12. Hydrolysis of Glycyl-L-glutamine (GLYGLN1c), EC 3.4.11.23
   Glycyl-L-glutamine + H2O ⇌ L-glutamine + Glycine  (cytosol)
   Genes: (WP_001018194.1 or BC09_RS22750) or BC09_RS00035 or BC09_RS09350 or BC09_RS18650 or BC09_RS22260 or (BC09_RS28000 or BC09_RS27995) or (BC09_RS08690 or WP_000133587.1) or (BC09_RS28000 or BC09_RS27995 or BC09_RS23940)

13. Hydrolysis of Glycyl-L-glutamate (GLYGLU1c), EC 3.4.11.23
   Glycyl-L-glutamate + H2O ⇌ L-glutamate + Glycine  (cytosol)
   Genes: (WP_001018194.1 or BC09_RS22750) or BC09_RS00035 or BC09_RS09350 or BC09_RS18650 or BC09_RS22260 or (BC09_RS27995 or BC09_RS28000) or (WP_000133587.1 or BC09_RS08690) or (BC09_RS28000 or BC09_RS23940 or BC09_RS27995)

14. Hydrolysis of Glycylleucine (GLYLEUHYDROc), EC 3.4.11.2
   Glycylleucine + H2O ⇌ Glycine + L-leucine  (cytosol)
   Genes: (BC09_RS22750 or WP_001018194.1) or BC09_RS00035 or BC09_RS09350 or BC09_RS18650 or BC09_RS22260 or (BC09_RS28000 or BC09_RS27995) or (BC09_RS08690 or WP_000133587.1) or (BC09_RS23940 or BC09_RS27995 or BC09_RS28000)

15. Hydrolysis of Glycylphenylalanine (GLYPHEHYc), EC 3.4.11.2
   Glycylphenylalanine + H2O ⇌ Glycine + L-phenylalanine  (cytosol)
   Genes: (BC09_RS22750 or WP_001018194.1) or BC09_RS00035 or BC09_RS09350 or BC09_RS18650 or BC09_RS22260 or (BC09_RS28000 or BC09_RS27995) or (BC09_RS08690 or WP_000133587.1) or (BC09_RS23940 or BC09_RS27995 or BC09_RS28000)

16. Hydrolysis of Prolylglycine (GLYPROPRO1c), EC 3.4.13.18
   Glycylproline + H2O ⇌ Glycine + L-proline  (cytosol)
   Genes: (WP_001018194.1 or BC09_RS22750) or BC09_RS00035 or BC09_RS09350 or BC09_RS18650 or BC09_RS22260 or (BC09_RS28000 or BC09_RS27995) or (WP_000133587.1 or BC09_RS08690) or (BC09_RS28000 or BC09_RS23940 or BC09_RS27995)

17. Hydrolysis of Glycyl-L-tyrosine (GLYTYR1c), EC 3.4.11.23
   Glycyl-L-tyrosine + H2O ⇌ Glycine + L-tyrosine  (cytosol)
   Genes: (BC09_RS22750 or WP_001018194.1) or BC09_RS00035 or BC09_RS09350 or BC09_RS18650 or BC09_RS22260 or (BC09_RS27995 or BC09_RS28000) or (BC09_RS08690 or WP_000133587.1) or (BC09_RS23940 or BC09_RS27995 or BC09_RS28000)

18. Gly-Cys aminopeptidase (AMPTASEGC)
   Gly-Cys + H2O → L-cysteine + Glycine  (cytosol)
   Genes: (BC09_RS22750 or WP_001018194.1) or BC09_RS00035 or BC09_RS09350 or BC09_RS18650 or BC09_RS22260 or (BC09_RS28000 or BC09_RS27995) or (BC09_RS08690 or WP_000133587.1) or (BC09_RS28000 or BC09_RS27995 or BC09_RS23940)